# Cardiolipin Biosynthesis CL(10:0(3-OH)/14:0/10:0(3-OH)/14:0) (SMP0671687)

Organism: Escherichia coli DORA_B_14
Category: Metabolite Pathway / Metabolic

## Summary
Phospholipids are membrane components in E. coli. The major phospholipids of E. coli are phosphatidylethanolamine, phosphatidylglycerol, and cardiolipin. All phospholipids contain sn-glycerol-3-phosphate esterified with fatty acids at the sn-1 and sn-2 positions. The reaction starts from a glycerone phosphate (dihydroxyacetone phosphate) produced in glycolysis. The glycerone phosphate is transformed into an sn-glycerol 3-phosphate (glycerol 3 phosphate) by NADPH-driven glycerol-3-phosphate dehydrogenase. sn-Glycerol 3-phosphate is transformed to a 1-acyl-sn-glycerol 3-phosphate (lysophosphatidic acid). This can be achieved by an sn-glycerol-3-phosphate acyltransferase that interacts either with a long-chain acyl-CoA or with an acyl-[acp]. The 1-acyl-sn-glycerol 3-phosphate is transformed into a 1,2-diacyl-sn-glycerol 3-phosphate (phosphatidic acid) through a 1-acylglycerol-3-phosphate O-acyltransferase. This compound is then converted into a CPD-diacylglycerol through a CTP phosphatidate cytididyltransferase. CPD-diacylglycerol can be transformed either into an L-1-phosphatidylserine or an L-1-phosphatidylglycerol-phosphate through a phosphatidylserine synthase or a phosphatidylglycerophosphate synthase, respectively. The L-1-phosphatidylserine transforms into L-1-phosphatidylethanolamine through a phosphatidylserine decarboxylase. On the other hand, L-1-phosphatidylglycerol-phosphate gets transformed into an L-1-phosphatidyl-glycerol through a phosphatidylglycerophosphatase. These 2 products combine to produce a cardiolipin and an ethanolamine. The L-1 phosphatidyl-glycerol can also interact with cardiolipin synthase resulting in a glycerol and a cardiolipin.

## References
PMID 8041620, PMID 9278503, PMID 16738553, PMID 10074094, PMID 6251087, PMID 6997313, PMID 1557036, PMID 2995358, PMID 2002065, PMID 9205837, PMID 3042771, PMID 7610040, PMID 3003065, PMID 8195097, PMID 9097040, PMID 2846511, PMID 8940025